One subsystem of 154288.73 (emmamglass/ProbioticsAndWomensHealth), a genome-scale metabolic model of Turicibacter sanguinis: 3 reactions and 3 genes.
The model file names no subsystems; reactions are grouped by the subsystem or pathway that their identifiers have in BiGG, VMH, KEGG or MetaCyc, so a group may be only a fragment of its pathway.
Gene identifiers with a prefix, such as tsg:HLK68_11675, appear to be sequence matches in KEGG and can belong to other species.

1. Glutamate Racemase, EC 5.1.1.3
   L-Glutamate <-> D-Glutamate  (cytosol)
   Genes: tsg:HLK68_11675

2. UDP-N-acetylmuramoyl-L-alanine:D-glutamate ligase(ADP-forming), EC 6.3.2.9
   UDP-N-acetylmuramoyl-L-alanine + ATP + D-Glutamate -> UDP-N-acetylmuramoyl-L-alanyl-D-glutamate + ADP + Phosphate + H+  (cytosol)
   Genes: tsg:HLK68_13490

3. UDP-N-acetylmuramate:L-alanine ligase (ADP-forming), EC 6.3.2.8
   ATP + L-Alanine + UDP-MurNAc -> UDP-N-acetylmuramoyl-L-alanine + ADP + Phosphate + H+  (cytosol)
   Genes: tsg:HLK68_10440

Subsystem: D-Glutamine and D-glutamate metabolism